Lactobacillus brevis ATCC 367 (princebaban11-AxcGod/Cognibiota_Insilico): Nucleotide Salvage Pathway
Organism: Levilactobacillus brevis ATCC 367
64 reactions and 36 genes.
The model file names no subsystems; reactions are grouped by the subsystem or pathway that their identifiers have in BiGG, VMH, KEGG or MetaCyc, so a group may be only a fragment of its pathway.

1. Adentylate Kinase (GTP) (ADK3), EC 2.7.4.10, 2.7.4.4
   AMP + GTP ⇌ ADP + GDP  (cytosol)
   Genes: 387344.15.peg.1582

2. Adenylate Kinase (ADK1), EC 2.7.4.3
   AMP + ATP-energy ⇌ 2 ADP  (cytosol)
   Genes: 387344.15.peg.1582

3. Deoxyguanylate Kinase (dGMP:ATP) (DGK1), EC 2.7.4.12, 2.7.4.13, 2.7.4.8
   ATP-energy + DGMP ⇌ ADP + DGDP  (cytosol)
   Genes: (387344.13.peg.1674 and 387344.13.peg.1675) or (387344.13.peg.942 and 387344.13.peg.943)

4. Nucleoside-Diphosphate Kinase (ATP:dGDP) (NDPK5), EC 2.7.4.6
   ATP-energy + DGDP ⇌ ADP + DGTP  (cytosol)
   Genes: 387344.13.peg.1294

5. Nucleoside triphosphate tripolyhydrolase (NTPTP1), EC 3.1.5.1
   DGTP + Water → Deoxyguanosine + Triphosphate(5-)  (cytosol)
   Genes: 387344.13.peg.474

6. Purine-Nucleoside Phosphorylase (Deoxyguanosine) (PUNP4), EC 2.4.2.1, 2.4.2.4
   Deoxyguanosine + Hydrogenphosphate ⇌ 2-Deoxy-D-ribose 1-phosphate + Guanine  (cytosol)
   Genes: 387344.13.peg.1497

7. Deoxyuridine Phosphorylase (DURIPP), EC 2.4.2.1, 2.4.2.2, 2.4.2.3
   Deoxyuridine + Hydrogenphosphate ⇌ 2-Deoxy-D-ribose 1-phosphate + Uracil  (cytosol)
   Genes: 387344.13.peg.1495 and 387344.13.peg.1497

8. Purine-Nucleoside Phosphorylase (Deoxyadenosine) (PUNP2), EC 2.4.2.1
   2-deoxyadenosine + Hydrogenphosphate ⇌ 2-Deoxy-D-ribose 1-phosphate + Adenine  (cytosol)
   Genes: 387344.13.peg.1497

9. Purine-Nucleoside Phosphorylase (Deoxyinosine) (PUNP6), EC 2.4.2.1, 2.4.2.4
   Deoxyinosine + Hydrogenphosphate ⇌ 2-Deoxy-D-ribose 1-phosphate + Hypoxanthine  (cytosol)
   Genes: 387344.13.peg.1497

10. Purine-Nucleoside Phosphorylase (Inosine) (PUNP5), EC 2.4.2.1, 2.4.2.15
   Inosine + Hydrogenphosphate ⇌ Hypoxanthine + Alpha-D-ribose 1-phosphate  (cytosol)
   Genes: 387344.13.peg.1497

11. Hypoxanthine Phosphoribosyltransferase (Hypoxanthine) (HXPRT), EC 2.4.2.8
   Hypoxanthine + 5-Phospho-alpha-D-ribose 1-diphosphate → IMP + Diphosphate  (cytosol)
   Genes: 387344.13.peg.512

12. 5'-Nucleotidase (IMP) (NTD11), EC 3.1.3.5, 3.1.3.99
   Water + IMP → Inosine + Hydrogenphosphate  (cytosol)
   Genes: 387344.13.peg.43

13. Inosine hydrolase (INSH), EC 3.2.2.1, 3.2.2.2, 3.2.2.8
   Water + Inosine → Hypoxanthine + D-ribose  (cytosol)
   Genes: 387344.13.peg.1712 or 387344.13.peg.1961 or (387344.13.peg.2039 and 387344.13.peg.2040) or 387344.13.peg.2082 or 387344.13.peg.403

14. Pyrimidine-Nucleoside Phosphorylase (Uracil) (PYNP2r), EC 2.4.2.2, 2.4.2.3
   Hydrogenphosphate + Uridine ⇌ Alpha-D-ribose 1-phosphate + Uracil  (cytosol)
   Genes: 387344.13.peg.1495

15. Purine-Nucleoside Phosphorylase (Adenosine) (PUNP1), EC 2.4.2.1
   Adenosine + Hydrogenphosphate ⇌ Adenine + Alpha-D-ribose 1-phosphate  (cytosol)
   Genes: 387344.13.peg.1497

16. Adenine Phosphoribosyltransferase (ADPT), EC 2.4.2.7, 2.4.2.8
   Adenine + 5-Phospho-alpha-D-ribose 1-diphosphate → AMP + Diphosphate  (cytosol)
   Genes: 387344.13.peg.1302

17. Purine-Nucleoside Phosphorylase (Guanosine) (PUNP3), EC 2.4.2.1, 2.4.2.15
   Guanosine + Hydrogenphosphate ⇌ Guanine + Alpha-D-ribose 1-phosphate  (cytosol)
   Genes: 387344.13.peg.1497

18. Guanine Deaminase (GUAD), EC 3.5.4.3
   Water + Guanine → Ammonium + Xanthine  (cytosol)
   Genes: 387344.13.peg.1015

19. Purine-Nucleoside Phosphorylase (Xanthosine) (PUNP7), EC 2.4.2.-, 2.4.2.1
   Hydrogenphosphate + Xanthosine ⇌ Alpha-D-ribose 1-phosphate + Xanthine + Proton  (cytosol)
   Genes: 387344.13.peg.1497

20. Xanthine phosphoribosyltransferase (XPPT), EC 2.4.2.22, 2.4.2.8
   5-Phospho-alpha-D-ribose 1-diphosphate + Xanthine + Proton → Diphosphate + Xanthosine 5-phosphate  (cytosol)
   Genes: 387344.13.peg.1538 or 387344.13.peg.512

21. 5'-Nucleotidase (XMP) (NTD10), EC 3.1.3.5
   Water + Xanthosine 5-phosphate → Hydrogenphosphate + Xanthosine  (cytosol)
   Genes: 387344.13.peg.43

22. Xanthosine hydrolase (XTSNH), EC 3.2.2.1
   Water + Xanthosine → D-ribose + Xanthine + Proton  (cytosol)
   Genes: 387344.13.peg.1712 or 387344.13.peg.1961 or (387344.13.peg.2039 and 387344.13.peg.2040) or 387344.13.peg.2082 or 387344.13.peg.403

23. Guanine Phosphoribosyltransferase (GUAPRT), EC 2.4.2.22, 2.4.2.7, 2.4.2.8
   Guanine + 5-Phospho-alpha-D-ribose 1-diphosphate → GMP + Diphosphate  (cytosol)
   Genes: 387344.13.peg.512

24. Guanylate Kinase (GMP:ATP) (GK1), EC 2.7.4.8
   ATP-energy + GMP ⇌ ADP + GDP  (cytosol)
   Genes: (387344.13.peg.1674 and 387344.13.peg.1675) or (387344.13.peg.942 and 387344.13.peg.943)

25. 5'-Nucleotidase (GMP) (NTD9), EC 3.1.3.5
   GMP + Water → Guanosine + Hydrogenphosphate  (cytosol)
   Genes: 387344.13.peg.43

26. Uracil phosphoribosyltransferase (UPPRT), EC 2.4.2.9
   5-Phospho-alpha-D-ribose 1-diphosphate + Uracil → Diphosphate + UMP  (cytosol)
   Genes: 387344.13.peg.801

27. UMP Kinase (UMPK), EC 2.7.4.14, 2.7.4.22, 2.7.4.4
   ATP-energy + UMP ⇌ ADP + UDP  (cytosol)
   Genes: 387344.15.peg.

28. 5'-Nucleotidase (UMP) (NTD2), EC 3.1.3.5
   Water + UMP → Hydrogenphosphate + Uridine  (cytosol)
   Genes: 387344.13.peg.43

29. Uridine Kinase (ATP:Uridine) (URIK1), EC 2.7.1.213, 2.7.1.48
   ATP-energy + Uridine → ADP + Proton + UMP  (cytosol)
   Genes: 387344.13.peg.979

30. Uridine kinase (GTP:Uridine) (URIK2), EC 2.7.1.48
   GTP + Uridine → GDP + Proton + UMP  (cytosol)
   Genes: 387344.13.peg.979

31. Nucleoside-Diphosphate Kinase (ATP:GDP) (NDPK1), EC 2.7.4.6
   ATP-energy + GDP ⇌ ADP + GTP  (cytosol)
   Genes: 387344.13.peg.1294

32. Nucleoside-Diphosphate Kinase (ATP:UDP) (NDPK2), EC 2.7.4.6
   ATP-energy + UDP ⇌ ADP + UTP  (cytosol)
   Genes: 387344.13.peg.1294

33. Nicotinate-Nucleotide Adenylyltransferase (NNATr), EC 2.7.7.1, 2.7.7.18
   ATP-energy + Proton + Nicotinate-D-ribonucleotide → Deamino-NAD+ + Diphosphate  (cytosol)
   Genes: 387344.13.peg.1001

34. Ribonucleoside-Diphosphate Reductase (ADP) (RNDR1), EC 1.17.4.1
   ADP + Reduced thioredoxin → DADP + Water + Oxidized thioredoxin  (cytosol)
   Genes: 387344.13.peg.101 and 387344.13.peg.576 and 387344.13.peg.577

35. Nucleoside-Diphosphate Kinase (ATP:dADP) (NDPK8), EC 2.7.4.6
   ATP-energy + DADP ⇌ ADP + DATP  (cytosol)
   Genes: 387344.13.peg.1294

36. Ribonucleoside-Diphosphate Reductase (GDP) (RNDR2), EC 1.17.4.1
   GDP + Reduced thioredoxin → DGDP + Water + Oxidized thioredoxin  (cytosol)
   Genes: 387344.13.peg.101 and 387344.13.peg.576 and 387344.13.peg.577

37. Ribonucleoside-Diphosphate Reductase (UDP) (RNDR4), EC 1.17.4.1
   Reduced thioredoxin + UDP → DUDP + Water + Oxidized thioredoxin  (cytosol)
   Genes: 387344.13.peg.101 and 387344.13.peg.576 and 387344.13.peg.577

38. Nucleoside-Diphosphate Kinase (ATP:dUDP) (NDPK6), EC 2.7.4.6
   ATP-energy + DUDP ⇌ ADP + DUTP  (cytosol)
   Genes: 387344.13.peg.1294

39. DUTP Diphosphatase (DUTPDP), EC 3.6.1.-, 3.6.1.23, 3.6.1.9
   DUTP + Water → DUMP + Proton + Diphosphate  (cytosol)
   Genes: 387344.13.peg.556

40. 5'-Nucleotidase (dUMP) (NTD1), EC 3.1.3.5, 3.1.3.89
   DUMP + Water → Deoxyuridine + Hydrogenphosphate  (cytosol)
   Genes: 387344.13.peg.43

41. Deoxyuridine Kinase (ATP:Deoxyuridine) (DURIK1), EC 2.7.1.145, 2.7.1.21
   ATP-energy + Deoxyuridine → ADP + DUMP + Proton  (cytosol)
   Genes: 387344.13.peg.1224

42. Thymidylate Synthase (TMDS), EC 2.1.1.45
   DUMP + 5,10-Methylenetetrahydrofolate → 7,8-Dihydrofolate + DTMP  (cytosol)
   Genes: 387344.13.peg.757

43. DTMP Kinase (DTMPK), EC 2.7.4.12, 2.7.4.13, 2.7.4.9
   ATP-energy + DTMP → ADP + DTDP  (cytosol)
   Genes: 387344.13.peg.585

44. Nucleoside-Diphosphate Kinase (ATP:dTDP) (NDPK4), EC 2.7.4.6
   ATP-energy + DTDP ⇌ ADP + DTTP  (cytosol)
   Genes: 387344.13.peg.1294

45. 5'-Nucleotidase (dTMP) (NTD5), EC 3.1.3.35, 3.1.3.5, 3.1.3.89
   DTMP + Water → Hydrogenphosphate + Thymidine  (cytosol)
   Genes: 387344.13.peg.43

46. Thymidine Kinase (ATP:Thymidine) (TMDK1), EC 2.7.1.145, 2.7.1.21
   ATP-energy + Thymidine → ADP + DTMP + Proton  (cytosol)
   Genes: 387344.13.peg.1224

47. 5'-Nucleotidase (CMP) (NTD4), EC 3.1.3.5, 3.1.3.91
   CMP + Water → Cytidine + Hydrogenphosphate  (cytosol)
   Genes: 387344.13.peg.43

48. Cytidine Deaminase (CYTD), EC 3.5.4.5
   Cytidine + Proton + Water → Ammonium + Uridine  (cytosol)
   Genes: 387344.13.peg.281

49. ATPcytidine 5-Phosphotransferase (CYTDK1), EC 2.7.1.213, 2.7.1.48
   ATP-energy + Cytidine → ADP + CMP + Proton  (cytosol)
   Genes: 387344.13.peg.979

50. Cytidine kinase (GTP) (CYTDK2), EC 2.7.1.213, 2.7.1.48
   Cytidine + GTP → CMP + GDP + Proton  (cytosol)
   Genes: 387344.13.peg.979

51. 5'-Nucleotidase (dAMP) (NTD6), EC 3.1.3.5, 3.1.3.89
   DAMP(2-) + Water → 2-deoxyadenosine + Hydrogenphosphate  (cytosol)
   Genes: 387344.13.peg.43

52. Deoxyadenosine Deaminase (DADA), EC 3.5.4.4
   2-deoxyadenosine + Proton + Water → Deoxyinosine + Ammonium  (cytosol)
   Genes: 387344.13.peg.276

53. 5'-Nucleotidase (AMP) (NTD7), EC 3.1.3.5
   AMP + Water → Adenosine + Hydrogenphosphate  (cytosol)
   Genes: 387344.13.peg.43

54. Adenosine Deaminase (ADA), EC 3.5.4.4
   Adenosine + Proton + Water → Inosine + Ammonium  (cytosol)
   Genes: 387344.13.peg.276

55. 5'-Nucleotidase (dGMP) (NTD8), EC 3.1.3.5, 3.1.3.89
   DGMP + Water → Deoxyguanosine + Hydrogenphosphate  (cytosol)
   Genes: 387344.13.peg.43

56. ADPribose Diphosphatase (ADPRDP), EC 3.6.1.13
   ADPribose + Water → AMP + 2 Proton + Alpha-D-ribose 5-phosphate  (cytosol)
   Genes: 387344.13.peg.1366

57. Cytosine Deaminase (CSND), EC 3.5.4.1
   Cytosine + Proton + Water → Ammonium + Uracil  (cytosol)
   Genes: 387344.13.peg.1827

58. Cytidylate Kinase (CMP) (CYTK1), EC 2.7.4.14, 2.7.4.25
   ATP-energy + CMP ⇌ ADP + CDP  (cytosol)
   Genes: 387344.13.peg.749

59. Nucleoside-Diphosphate Kinase (ATP:CDP) (NDPK3), EC 2.7.4.6
   ATP-energy + CDP ⇌ ADP + CTP  (cytosol)
   Genes: 387344.13.peg.1294

60. Ribonucleoside-Diphosphate Reductase (CDP) (RNDR3), EC 1.17.4.1
   CDP + Reduced thioredoxin → DCDP + Water + Oxidized thioredoxin  (cytosol)
   Genes: 387344.13.peg.101 and 387344.13.peg.576 and 387344.13.peg.577

61. Nucleoside-Diphosphate Kinase (ATP:dCDP) (NDPK7), EC 2.7.4.6
   ATP-energy + DCDP ⇌ ADP + DCTP  (cytosol)
   Genes: 387344.13.peg.1294

62. Cytidylate Kinase (dCMP) (CYTK2), EC 2.7.4.13, 2.7.4.14, 2.7.4.25
   ATP-energy + DCMP ⇌ ADP + DCDP  (cytosol)
   Genes: 387344.13.peg.749

63. 5'-Nucleotidase (dCMP) (NTD3), EC 3.1.3.5, 3.1.3.89
   DCMP + Water → Deoxycytidine + Hydrogenphosphate  (cytosol)
   Genes: 387344.13.peg.43

64. Deoxycytidine Deaminase (DCYTD), EC 3.5.4.5
   Deoxycytidine + Proton + Water → Deoxyuridine + Ammonium  (cytosol)
   Genes: 387344.13.peg.281

Genes: 387344.13.peg.276, 387344.15.peg.1582, 387344.13.peg.281, 387344.13.peg.979, 387344.13.peg.1224, 387344.13.peg.1015, 387344.13.peg.1495, 387344.13.peg.1712, 387344.13.peg.1961, 387344.13.peg.2039, 387344.13.peg.2040, 387344.13.peg.2082, 387344.13.peg.403, 387344.13.peg.1302, 387344.13.peg.1674, 387344.13.peg.1675, 387344.13.peg.942, 387344.13.peg.943, 387344.13.peg.585, 387344.13.peg.1497, 387344.13.peg.556, 387344.13.peg.512, 387344.13.peg.1294, 387344.13.peg.1001, 387344.13.peg.43, 387344.13.peg.101, 387344.13.peg.576, 387344.13.peg.577, 387344.15.peg., 387344.13.peg.1366, 387344.13.peg.1827, 387344.13.peg.749, 387344.13.peg.474, 387344.13.peg.757, 387344.13.peg.801, 387344.13.peg.1538